Transport, periplasmatic in Haemophilus influenzae Rd KW20 (part 1 of 2)
Subsystem of AGORA2 Haemophilus influenzae Rd KW20, a genome-scale metabolic model of Haemophilus influenzae Rd KW20, version 2.01. It holds 270 reactions.
Reactions are grouped by the subsystem they have in other AGORA2 strains.

reaction | equation | compartment | EC | gene rule | PMID
meso-2,6-Diaminoheptanedioate diffusion extracellular to periplasm | meso-2,6-Diaminoheptanedioate [extracellular] <=> meso-2,6-Diaminoheptanedioate [periplasm] | several | - | - | -
M-diaminopimelic acid ABC transport, periplasmatic | meso-2,6-Diaminoheptanedioate [periplasm] + ATP [cytoplasm] + Water [cytoplasm] => meso-2,6-Diaminoheptanedioate [cytoplasm] + ADP [cytoplasm] + proton [cytoplasm] + hydrogenphosphate [cytoplasm] | several | - | - | -
2-Demethylmenaquinone 8 diffusion extracellular to periplasm | 2-Demethylmenaquinone 8 [extracellular] <=> 2-Demethylmenaquinone 8 [periplasm] | several | - | - | -
2-Demethylmenaquinone 8 uptake via ABC transporter, periplasmatic | 2-Demethylmenaquinone 8 [periplasm] + ATP [cytoplasm] + Water [cytoplasm] => 2-Demethylmenaquinone 8 [cytoplasm] + ADP [cytoplasm] + proton [cytoplasm] + hydrogenphosphate [cytoplasm] | several | - | - | -
L-dopa diffusion extracellular to periplasm | L-dopa [extracellular] <=> L-dopa [periplasm] | several | - | - | -
L-Dopa/Dopamine antiport, periplasmatic | L-dopa [periplasm] + Dopamine [cytoplasm] <=> L-dopa [cytoplasm] + Dopamine [periplasm] | several | - | - | -
Dopamine diffusion extracellular to periplasm | Dopamine [extracellular] <=> Dopamine [periplasm] | several | - | - | -
4-Aminobenzoate diffusion extracellular to periplasm | 4-Aminobenzoate [extracellular] <=> 4-Aminobenzoate [periplasm] | several | - | - | -
5-Fluorouracil diffusion extracellular to periplasm | 5-Fluorouracil [extracellular] <=> 5-Fluorouracil [periplasm] | several | - | - | -
5-Fluorouracil transport via Faciliated Diffusion, periplasmatic | 5-Fluorouracil [periplasm] <=> 5-Fluorouracil [cytoplasm] | several | - | - | -
acetoacetate diffusion extracellular to periplasm | Acetoacetate [extracellular] <=> Acetoacetate [periplasm] | several | - | - | -
Acetoacetate Transport via Proton Symport, periplasmatic | Acetoacetate [periplasm] + proton [periplasm] <=> Acetoacetate [cytoplasm] + proton [cytoplasm] | several | - | - | -
N-acetyl-D-glucosamine diffusion extracellular to periplasm | N-acetyl-D-glucosamine [extracellular] <=> N-acetyl-D-glucosamine [periplasm] | several | - | - | -
N-Acetyl-D-glucosamine transport via PEP:Pyr PTS, periplasmatic | N-acetyl-D-glucosamine [periplasm] + Phosphoenolpyruvate [cytoplasm] => N-acetyl-D-glucosamine 6-phosphate(2-) [cytoplasm] + Pyruvate [cytoplasm] | several | - | - | -
Transport of Pyruvate Reversible via Proton Symport, periplasmatic | proton [periplasm] + Pyruvate [periplasm] <=> proton [cytoplasm] + Pyruvate [cytoplasm] | several | - | - | -
N-acetylneuraminate diffusion extracellular to periplasm | N-acetylneuraminate [extracellular] <=> N-acetylneuraminate [periplasm] | several | - | - | -
N-acetylneuraminic acid uptake via ABC transporter, periplasmatic | N-acetylneuraminate [periplasm] + ATP [cytoplasm] + Water [cytoplasm] => N-acetylneuraminate [cytoplasm] + ADP [cytoplasm] + proton [cytoplasm] + hydrogenphosphate [cytoplasm] | several | - | - | -
acetate diffusion extracellular to periplasm | Acetate [extracellular] <=> Acetate [periplasm] | several | - | - | -
acetate transporter, periplasmatic | Acetate [periplasm] <=> Acetate [cytoplasm] | several | - | - | -
Adenine diffusion extracellular to periplasm | Adenine [extracellular] <=> Adenine [periplasm] | several | - | - | -
2-Oxoglutarate diffusion extracellular to periplasm | 2-Oxoglutarate [extracellular] <=> 2-Oxoglutarate [periplasm] | several | - | - | -
L-alanyl-L-aspartate diffusion extracellular to periplasm | L-alanyl-L-aspartate [extracellular] <=> L-alanyl-L-aspartate [periplasm] | several | - | - | -
L-alanyl-L-aspartate transport via ABC system, periplasmatic | L-alanyl-L-aspartate [periplasm] + ATP [cytoplasm] + Water [cytoplasm] => ADP [cytoplasm] + L-alanyl-L-aspartate [cytoplasm] + proton [cytoplasm] + hydrogenphosphate [cytoplasm] | several | - | - | -
L-alanyl-L-glutamine diffusion extracellular to periplasm | L-alanyl-L-glutamine [extracellular] <=> L-alanyl-L-glutamine [periplasm] | several | - | - | -
L-alanyl-L-glutamine transport via ABC system, periplasmatic | L-alanyl-L-glutamine [periplasm] + ATP [cytoplasm] + Water [cytoplasm] => ADP [cytoplasm] + L-alanyl-L-glutamine [cytoplasm] + proton [cytoplasm] + hydrogenphosphate [cytoplasm] | several | - | - | -
L-alanyl-L-glutamate diffusion extracellular to periplasm | L-alanyl-L-glutamate [extracellular] <=> L-alanyl-L-glutamate [periplasm] | several | - | - | -
L-alanyl-L-glutamate transport via ABC system, periplasmatic | L-alanyl-L-glutamate [periplasm] + ATP [cytoplasm] + Water [cytoplasm] => ADP [cytoplasm] + L-alanyl-L-glutamate [cytoplasm] + proton [cytoplasm] + hydrogenphosphate [cytoplasm] | several | - | - | -
L-alanylglycine diffusion extracellular to periplasm | L-alanylglycine [extracellular] <=> L-alanylglycine [periplasm] | several | - | - | -
L-alanylglycine transport via ABC system, periplasmatic | L-alanylglycine [periplasm] + ATP [cytoplasm] + Water [cytoplasm] => ADP [cytoplasm] + L-alanylglycine [cytoplasm] + proton [cytoplasm] + hydrogenphosphate [cytoplasm] | several | - | - | -
L-alanyl-L-histidine diffusion extracellular to periplasm | L-alanyl-L-histidine [extracellular] <=> L-alanyl-L-histidine [periplasm] | several | - | - | -
L-alanyl-L-histidine transport via ABC system, periplasmatic | L-alanyl-L-histidine [periplasm] + ATP [cytoplasm] + Water [cytoplasm] => ADP [cytoplasm] + L-alanyl-L-histidine [cytoplasm] + proton [cytoplasm] + hydrogenphosphate [cytoplasm] | several | - | - | -
L-alanyl-L-leucine diffusion extracellular to periplasm | L-alanyl-L-leucine [extracellular] <=> L-alanyl-L-leucine [periplasm] | several | - | - | -
L-alanyl-L-leucine transport via ABC system, periplasmatic | L-alanyl-L-leucine [periplasm] + ATP [cytoplasm] + Water [cytoplasm] => ADP [cytoplasm] + L-alanyl-L-leucine [cytoplasm] + proton [cytoplasm] + hydrogenphosphate [cytoplasm] | several | - | - | -
L-alanyl-L-threonine diffusion extracellular to periplasm | L-alanyl-L-threonine [extracellular] <=> L-alanyl-L-threonine [periplasm] | several | - | - | -
L-alanyl-L-threonine transport via ABC system, periplasmatic | L-alanyl-L-threonine [periplasm] + ATP [cytoplasm] + Water [cytoplasm] => ADP [cytoplasm] + L-alanyl-L-threonine [cytoplasm] + proton [cytoplasm] + hydrogenphosphate [cytoplasm] | several | - | - | -
L-alanine diffusion extracellular to periplasm | L-alanine [extracellular] <=> L-alanine [periplasm] | several | - | - | -
L-Alanine Reversible Transport via Proton Symport, periplasmatic | L-alanine [periplasm] + proton [periplasm] <=> L-alanine [cytoplasm] + proton [cytoplasm] | several | - | - | -
Arbutin diffusion extracellular to periplasm | Arbutin [extracellular] <=> Arbutin [periplasm] | several | - | - | -
arbutin transport via PEP:Pyr PTS, periplasmatic | Arbutin [periplasm] + Phosphoenolpyruvate [cytoplasm] => Arbutin 6-phosphate [cytoplasm] + Pyruvate [cytoplasm] | several | - | - | -
L-arginine diffusion extracellular to periplasm | L-arginine [extracellular] <=> L-arginine [periplasm] | several | - | - | -
Y+Lat2 Utilized Transport, periplasmatic | L-arginine [periplasm] + Ornithine [cytoplasm] <=> L-arginine [cytoplasm] + Ornithine [periplasm] | several | - | - | -
Ornithine diffusion extracellular to periplasm | Ornithine [extracellular] <=> Ornithine [periplasm] | several | - | - | -
putrescine/ornithine antiporter, periplasmatic | Ornithine [cytoplasm] + Putrescine [periplasm] <=> Ornithine [periplasm] + Putrescine [cytoplasm] | several | - | - | -
L-asparagine diffusion extracellular to periplasm | L-asparagine [extracellular] <=> L-asparagine [periplasm] | several | - | - | -
L-asparagine reversible transport via proton symport, periplasmatic | L-asparagine [periplasm] + proton [periplasm] <=> L-asparagine [cytoplasm] + proton [cytoplasm] | several | - | - | -
L-aspartate diffusion extracellular to periplasm | L-aspartate [extracellular] <=> L-aspartate [periplasm] | several | - | - | -
L-aspartate reversible transport via proton symport, periplasmatic | L-aspartate [periplasm] + proton [periplasm] <=> L-aspartate [cytoplasm] + proton [cytoplasm] | several | - | - | -
butyrate diffusion extracellular to periplasm | Butyrate [extracellular] <=> Butyrate [periplasm] | several | - | - | -
Butyrate Transport via Proton Symport, Reversible, periplasmatic | Butyrate [periplasm] + proton [periplasm] <=> Butyrate [cytoplasm] + proton [cytoplasm] | several | - | - | -
calcium(2+) diffusion extracellular to periplasm | calcium(2+) [extracellular] <=> calcium(2+) [periplasm] | several | 3.6.3.8 | - | -
Calcium transport via proton antiport, irreversible, periplasmatic | calcium(2+) [periplasm] + proton [cytoplasm] => calcium(2+) [cytoplasm] + proton [periplasm] | several | - | - | -
L-cysteinylglycine diffusion extracellular to periplasm | L-cysteinylglycine [extracellular] <=> L-cysteinylglycine [periplasm] | several | - | - | -
L-cysteinylglycine transport via ABC system, periplasmatic | ATP [cytoplasm] + L-cysteinylglycine [periplasm] + Water [cytoplasm] => ADP [cytoplasm] + L-cysteinylglycine [cytoplasm] + proton [cytoplasm] + hydrogenphosphate [cytoplasm] | several | - | - | -
Choline diffusion extracellular to periplasm | Choline [extracellular] <=> Choline [periplasm] | several | - | - | -
choline transport via proton symport, reversible, periplasmatic | Choline [periplasm] + proton [periplasm] <=> Choline [cytoplasm] + proton [cytoplasm] | several | - | - | -
Chloride diffusion extracellular to periplasm | Chloride [extracellular] <=> Chloride [periplasm] | several | - | - | -
Major Facilitator(MFS) TCDB:2.A.1.14.6, periplasmatic | Chloride [periplasm] <=> Chloride [cytoplasm] | several | - | - | -
carbon dioxide diffusion extracellular to periplasm | Carbon dioxide [extracellular] <=> Carbon dioxide [periplasm] | several | - | - | -
CO2 Transporter via Diffusion, periplasmatic | Carbon dioxide [periplasm] <=> Carbon dioxide [cytoplasm] | several | - | - | -
Co2+ diffusion extracellular to periplasm | Co2+ [extracellular] <=> Co2+ [periplasm] | several | - | - | -
cobalt transport in/out via permease (no H+), periplasmatic | Co2+ [cytoplasm] <=> Co2+ [periplasm] | several | - | - | -
Cu2+ diffusion extracellular to periplasm | Cu2+ [extracellular] <=> Cu2+ [periplasm] | several | - | - | -
Copper transport via ABC system, periplasmatic | ATP [cytoplasm] + Cu2+ [periplasm] + Water [cytoplasm] => ADP [cytoplasm] + Cu2+ [cytoplasm] + proton [cytoplasm] + hydrogenphosphate [cytoplasm] | several | - | - | -
Copper export via ATPase, periplasmatic | ATP [cytoplasm] + Cu2+ [cytoplasm] + Water [cytoplasm] => ADP [cytoplasm] + Cu2+ [periplasm] + proton [cytoplasm] + hydrogenphosphate [cytoplasm] | several | - | - | -
L-cysteine diffusion extracellular to periplasm | L-cysteine [extracellular] <=> L-cysteine [periplasm] | several | - | - | -
L-cysteine reversible transport via proton symport, periplasmatic | L-cysteine [periplasm] + proton [periplasm] <=> L-cysteine [cytoplasm] + proton [cytoplasm] | several | - | - | -
Gemcitabine diffusion extracellular to periplasm | Gemcitabine [extracellular] <=> Gemcitabine [periplasm] | several | - | - | -
Cytidine Deaminase (Gemcitabine), periplasmatic | Gemcitabine + Water + proton => 2,2-Difluorodeoxyuridine + Ammonium | periplasm | - | - | -
2,2-Difluorodeoxyuridine diffusion extracellular to periplasm | 2,2-Difluorodeoxyuridine [extracellular] <=> 2,2-Difluorodeoxyuridine [periplasm] | several | - | - | -
Dimethyl sulfoxide diffusion extracellular to periplasm | Dimethyl sulfoxide [extracellular] <=> Dimethyl sulfoxide [periplasm] | several | - | - | -
Dimethyl sulfide diffusion extracellular to periplasm | Dimethyl sulfide [extracellular] <=> Dimethyl sulfide [periplasm] | several | - | - | -
2-deoxy-D-ribose diffusion extracellular to periplasm | 2-deoxy-D-ribose [extracellular] <=> 2-deoxy-D-ribose [periplasm] | several | - | - | -
Deoxyribose transport via ABC system, periplasmatic | ATP [cytoplasm] + 2-deoxy-D-ribose [periplasm] + Water [cytoplasm] => ADP [cytoplasm] + 2-deoxy-D-ribose [cytoplasm] + proton [cytoplasm] + hydrogenphosphate [cytoplasm] | several | - | - | -
5-Fluorocytosine diffusion extracellular to periplasm | 5-Fluorocytosine [extracellular] <=> 5-Fluorocytosine [periplasm] | several | - | - | -
5-fluorocytosine transport via Faciliated Diffusion, periplasmatic | 5-Fluorocytosine [periplasm] <=> 5-Fluorocytosine [cytoplasm] | several | - | - | -
Fe2+ diffusion extracellular to periplasm | Fe2+ [extracellular] <=> Fe2+ [periplasm] | several | - | - | -
iron (II) transport via ABC system, periplasmatic | ATP [cytoplasm] + Fe2+ [periplasm] + Water [cytoplasm] => ADP [cytoplasm] + Fe2+ [cytoplasm] + proton [cytoplasm] + hydrogenphosphate [cytoplasm] | several | - | - | -
Fe3+ diffusion extracellular to periplasm | Fe3+ [extracellular] <=> Fe3+ [periplasm] | several | - | - | -
iron (III) transport via ABC system, periplasmatic | ATP [cytoplasm] + Fe3+ [periplasm] + Water [cytoplasm] => ADP [cytoplasm] + Fe3+ [cytoplasm] + proton [cytoplasm] + hydrogenphosphate [cytoplasm] | several | 3.6.3.30 | - | -
Folate diffusion extracellular to periplasm | Folate [extracellular] <=> Folate [periplasm] | several | - | - | -
FOLt, periplasmatic | Folate [periplasm] + proton [periplasm] <=> Folate [cytoplasm] + proton [cytoplasm] | several | - | - | -
Formate diffusion extracellular to periplasm | Formate [extracellular] <=> Formate [periplasm] | several | - | - | -
formate transport in via proton symport, periplasmatic | Formate [periplasm] + proton [periplasm] <=> Formate [cytoplasm] + proton [cytoplasm] | several | - | - | -
D-Fructose diffusion extracellular to periplasm | D-Fructose [extracellular] <=> D-Fructose [periplasm] | several | - | - | -
D-fructose transport via PEP:Pyr PTS, periplasmatic | D-Fructose [periplasm] + Phosphoenolpyruvate [cytoplasm] => D-Fructose 1-phosphate [cytoplasm] + Pyruvate [cytoplasm] | several | - | - | -
Fumarate diffusion extracellular to periplasm | Fumarate [extracellular] <=> Fumarate [periplasm] | several | - | - | -
fumarate irreversible transport via symport, periplasmatic | Fumarate [periplasm] + proton [periplasm] => Fumarate [cytoplasm] + proton [cytoplasm] | several | - | - | -
galactitol diffusion extracellular to periplasm | galactitol [extracellular] <=> galactitol [periplasm] | several | - | - | -
Galactitol transport via PEP:Pyr PTS, periplasmatic | galactitol [periplasm] + Phosphoenolpyruvate [cytoplasm] => Galactitol 1-phosphate [cytoplasm] + Pyruvate [cytoplasm] | several | - | - | -
D-Galactose diffusion extracellular to periplasm | D-Galactose [extracellular] <=> D-Galactose [periplasm] | several | - | - | -
D-galactose transport via ABC system, periplasmatic | ATP [cytoplasm] + D-Galactose [periplasm] + Water [cytoplasm] => ADP [cytoplasm] + D-Galactose [cytoplasm] + proton [cytoplasm] + hydrogenphosphate [cytoplasm] | several | 3.6.3.17 | - | -
D-Glucosamine diffusion extracellular to periplasm | D-Glucosamine [extracellular] <=> D-Glucosamine [periplasm] | several | - | - | -
D-glucosamine transport via PEP:Pyr PTS, periplasmatic | D-Glucosamine [periplasm] + Phosphoenolpyruvate [cytoplasm] => D-Glucosamine 6-phosphate [cytoplasm] + Pyruvate [cytoplasm] | several | - | - | -
glycolaldehyde diffusion extracellular to periplasm | glycolaldehyde [extracellular] <=> glycolaldehyde [periplasm] | several | - | - | -
Glycoaldehydye reversible transport, periplasmatic | glycolaldehyde [periplasm] <=> glycolaldehyde [cytoplasm] | several | - | - | -
D-glucose diffusion extracellular to periplasm | D-glucose [extracellular] <=> D-glucose [periplasm] | several | - | - | -
D-glucose transport via ABC system, periplasmatic | ATP [cytoplasm] + D-glucose [periplasm] + Water [cytoplasm] => ADP [cytoplasm] + D-glucose [cytoplasm] + proton [cytoplasm] + hydrogenphosphate [cytoplasm] | several | 3.6.3.17 | - | -
D-glucose transport via PEP:Pyr PTS, periplasmatic | D-glucose [periplasm] + Phosphoenolpyruvate [cytoplasm] => D-Glucose 6-phosphate [cytoplasm] + Pyruvate [cytoplasm] | several | - | - | -
L-glutamine diffusion extracellular to periplasm | L-glutamine [extracellular] <=> L-glutamine [periplasm] | several | - | - | -
L-glutamine reversible transport via proton symport, periplasmatic | L-glutamine [periplasm] + proton [periplasm] <=> L-glutamine [cytoplasm] + proton [cytoplasm] | several | - | - | -
L-glutamate diffusion extracellular to periplasm | L-glutamate [extracellular] <=> L-glutamate [periplasm] | several | - | - | -
L-glutamate transport via proton symport, reversible, periplasmatic | L-glutamate [periplasm] + proton [periplasm] <=> L-glutamate [cytoplasm] + proton [cytoplasm] | several | - | - | -
Major Facilitator (Mfs) Tcdb:2.A.18.6.3, periplasmatic | L-glutamate [periplasm] + Sodium [periplasm] => L-glutamate [cytoplasm] + Sodium [cytoplasm] | several | - | - | -
Glycyl-L-asparagine diffusion extracellular to periplasm | Glycyl-L-asparagine [extracellular] <=> Glycyl-L-asparagine [periplasm] | several | - | - | -
Glycyl-L-asparagine transport via ABC system, periplasmatic | ATP [cytoplasm] + Glycyl-L-asparagine [periplasm] + Water [cytoplasm] => ADP [cytoplasm] + Glycyl-L-asparagine [cytoplasm] + proton [cytoplasm] + hydrogenphosphate [cytoplasm] | several | - | - | -
Glycyl-L-aspartate diffusion extracellular to periplasm | Glycyl-L-aspartate [extracellular] <=> Glycyl-L-aspartate [periplasm] | several | - | - | -
Glycyl-L-aspartate transport via ABC system, periplasmatic | ATP [cytoplasm] + Glycyl-L-aspartate [periplasm] + Water [cytoplasm] => ADP [cytoplasm] + Glycyl-L-aspartate [cytoplasm] + proton [cytoplasm] + hydrogenphosphate [cytoplasm] | several | - | - | -
Glycerol 3-phosphate diffusion extracellular to periplasm | Glycerol 3-phosphate [extracellular] <=> Glycerol 3-phosphate [periplasm] | several | - | - | -
glycerol-3-phosphate transport in via proton symport irreversible, periplasmatic | Glycerol 3-phosphate [periplasm] + proton [periplasm] => Glycerol 3-phosphate [cytoplasm] + proton [cytoplasm] | several | - | - | -
Gly-Cys diffusion extracellular to periplasm | Gly-Cys [extracellular] <=> Gly-Cys [periplasm] | several | - | - | -
Gly-Cys ABC transporter, periplasmatic | ATP [cytoplasm] + Gly-Cys [periplasm] + Water [cytoplasm] => ADP [cytoplasm] + Gly-Cys [cytoplasm] + proton [cytoplasm] + hydrogenphosphate [cytoplasm] | several | - | - | -
Glycerol diffusion extracellular to periplasm | Glycerol [extracellular] <=> Glycerol [periplasm] | several | - | - | -
Glycerol Transport via Channel, periplasmatic | Glycerol [cytoplasm] <=> Glycerol [periplasm] | several | - | - | -
Glycyl-L-glutamine diffusion extracellular to periplasm | Glycyl-L-glutamine [extracellular] <=> Glycyl-L-glutamine [periplasm] | several | - | - | -
Glycyl-L-glutamine transport via ABC system, periplasmatic | ATP [cytoplasm] + Glycyl-L-glutamine [periplasm] + Water [cytoplasm] => ADP [cytoplasm] + Glycyl-L-glutamine [cytoplasm] + proton [cytoplasm] + hydrogenphosphate [cytoplasm] | several | - | - | -
Glycyl-L-glutamate diffusion extracellular to periplasm | Glycyl-L-glutamate [extracellular] <=> Glycyl-L-glutamate [periplasm] | several | - | - | -
Glycyl-L-glutamate transport via ABC system, periplasmatic | ATP [cytoplasm] + Glycyl-L-glutamate [periplasm] + Water [cytoplasm] => ADP [cytoplasm] + Glycyl-L-glutamate [cytoplasm] + proton [cytoplasm] + hydrogenphosphate [cytoplasm] | several | - | - | -
Glycylleucine diffusion extracellular to periplasm | Glycylleucine [extracellular] <=> Glycylleucine [periplasm] | several | - | - | -
Transport of Glycylleucine by the Apical Pept1 Amino Acid Transporters, periplasmatic | Glycylleucine [periplasm] + proton [periplasm] => Glycylleucine [cytoplasm] + proton [cytoplasm] | several | - | - | -
Glycyl-L-methionine diffusion extracellular to periplasm | Glycyl-L-methionine [extracellular] <=> Glycyl-L-methionine [periplasm] | several | - | - | -
Glycyl-L-methionine transport via ABC system, periplasmatic | ATP [cytoplasm] + Glycyl-L-methionine [periplasm] + Water [cytoplasm] => ADP [cytoplasm] + Glycyl-L-methionine [cytoplasm] + proton [cytoplasm] + hydrogenphosphate [cytoplasm] | several | - | - | -
Glycylphenylalanine diffusion extracellular to periplasm | Glycylphenylalanine [extracellular] <=> Glycylphenylalanine [periplasm] | several | - | - | -
Glycyl-L-phenylalanine transport via ABC system, periplasmatic | ATP [cytoplasm] + Glycylphenylalanine [periplasm] + Water [cytoplasm] => ADP [cytoplasm] + Glycylphenylalanine [cytoplasm] + proton [cytoplasm] + hydrogenphosphate [cytoplasm] | several | - | - | -
Glycylproline diffusion extracellular to periplasm | Glycylproline [extracellular] <=> Glycylproline [periplasm] | several | - | - | -
Glycyl-L-proline transport via ABC system, periplasmatic | ATP [cytoplasm] + Glycylproline [periplasm] + Water [cytoplasm] => ADP [cytoplasm] + Glycylproline [cytoplasm] + proton [cytoplasm] + hydrogenphosphate [cytoplasm] | several | - | - | -
Glycyl-L-tyrosine diffusion extracellular to periplasm | Glycyl-L-tyrosine [extracellular] <=> Glycyl-L-tyrosine [periplasm] | several | - | - | -
Glycyl-L-tyrosine transport via ABC system, periplasmatic | ATP [cytoplasm] + Glycyl-L-tyrosine [periplasm] + Water [cytoplasm] => ADP [cytoplasm] + Glycyl-L-tyrosine [cytoplasm] + proton [cytoplasm] + hydrogenphosphate [cytoplasm] | several | - | - | -
Glycine diffusion extracellular to periplasm | Glycine [extracellular] <=> Glycine [periplasm] | several | - | - | -
Guanine diffusion extracellular to periplasm | Guanine [extracellular] <=> Guanine [periplasm] | several | - | - | -
Water diffusion extracellular to periplasm | Water [extracellular] <=> Water [periplasm] | several | - | - | -
H2O Transport via Diffusion, periplasmatic | Water [periplasm] <=> Water [cytoplasm] | several | - | - | -